Secondary transporters in an organism or community that the file does not name
Subsystem of SyringaeB728a (uditakankananonononono/mega27-02-virtual-cell), a genome-scale metabolic model of an organism or community that the file does not name. It holds 5 reactions and 1 gene.
The model file names no subsystems; reactions are grouped by the subsystem or pathway that their identifiers have in BiGG, VMH, KEGG or MetaCyc, so a group may be only a fragment of its pathway.

reaction | equation | compartment | EC | gene rule | PMID
ABG4t2 | 4-aminobenzoate-glutamate [extracellular space] + H+ [extracellular space] -> 4-aminobenzoate-glutamate [cytosol] + H+ [cytosol] | several | - | - | -
CHORt2: Chorismate transport inout via proton symport | Chorismate [extracellular space] + H+ [extracellular space] -> Chorismate [cytosol] + H+ [cytosol] | several | - | - | -
GALt2_3 | Beta D-Galactose [extracellular space] + H+ [extracellular space] -> Beta D-Galactose [cytosol] + H+ [cytosol] | several | - | - | -
SBTt2: D sorbitol transport in via proton symport | H+ [extracellular space] + D-Sorbitol [extracellular space] -> H+ [cytosol] + D-Sorbitol [cytosol] | several | - | - | -
r2136: Major Facilitator(MFS) TCDB:2.A.1.14.6 | Sodium [extracellular space] + Phosphate [extracellular space] -> Sodium [cytosol] + Phosphate [cytosol] | several | - | Psyr_5037 | -